Cardiolipin Biosynthesis CL(16:0/22:5(4Z,7Z,10Z,13Z,16Z)/22:6(4Z,7Z,10Z,13Z,16Z,19Z)/22:6(4Z,7Z,10Z,13Z,16Z,19Z)) (SMP0077596, PW078612)

Organism: Bos taurus
Category: Metabolic

Summary:
Cardiolipin (CL) is an important component of the inner mitochondrial membrane where it constitutes about 20% of the total lipid composition. It is essential for the optimal function of numerous enzymes that are involved in mitochondrial energy metabolism. (Wikipedia) Cardiolipin biosynthesis occurs mainly in the mitochondria, but there also exists an alternative synthesis route for CDP-diacylglycerol that takes place in the endoplasmic reticulum. This second route may supplement this pathway. All membrane-localized enzymes are coloured dark green in the image. First, dihydroxyacetone phosphate (or glycerone phosphate) from glycolysis is used by the cytosolic enzyme glycerol-3-phosphate dehydrogenase [NAD(+)] to synthesize sn-glycerol 3-phosphate. Second, the mitochondrial outer membrane enzyme glycerol-3-phosphate acyltransferase esterifies an acyl-group to the sn-1 position of sn-glycerol 3-phosphate to form 1-acyl-sn-glycerol 3-phosphate (lysophosphatidic acid or LPA). Third, the enzyme 1-acyl-sn-glycerol-3-phosphate acyltransferase converts LPA into phosphatidic acid (PA or 1,2-diacyl-sn-glycerol 3-phosphate) by esterifying an acyl-group to the sn-2 position of the glycerol backbone. PA is then transferred to the inner mitochondrial membrane to continue cardiolipin synthesis. Fourth, magnesium-dependent phosphatidate cytidylyltransferase catalyzes the conversion of PA into CDP-diacylglycerol. Fifth, CDP-diacylglycerol--glycerol-3-phosphate 3-phosphatidyltransferase synthesizes phosphatidylglycerophosphate (PGP). Sixth, phosphatidylglycerophosphatase and protein-tyrosine phosphatase dephosphorylates PGP to form phosphatidylglycerol (PG). Last, cardiolipin synthase catalyzes the synthesis of cardiolipin by transferring a phosphatidyl group from a second CDP-diacylglycerol to PG. It requires a divalent metal cation cofactor.

Proteins:
Glycerol-3-phosphate dehydrogenase [NAD(+)], cytoplasmic (GPD1, Q5EA88); Phosphatidate cytidylyltransferase 2 (CDS2, A0JNC1); Dihydroxyacetone phosphate acyltransferase (GNPAT, A4IF87); CDP-diacylglycerol--glycerol-3-phosphate 3-phosphatidyltransferase, mitochondrial (PGS1, Q2KJ28); CRLS1 protein (CRLS1, A5PJS7); Protein tyrosine phosphatase, mitochondrial 1 (PTPMT1, Q2NKZ7); 1-acyl-sn-glycerol-3-phosphate acyltransferase delta (AGPAT4, Q5E9R2)

Metabolites:
CDP-DG(16:0/22:5(4Z,7Z,10Z,13Z,16Z)); CDP-DG(22:6(4Z,7Z,10Z,13Z,16Z,19Z)/22:6(4Z,7Z,10Z,13Z,16Z,19Z)); CL(16:0/22:5(4Z,7Z,10Z,13Z,16Z)/22:6(4Z,7Z,10Z,13Z,16Z,19Z)/22:6(4Z,7Z,10Z,13Z,16Z,19Z)); Coenzyme A; Cytidine monophosphate; Cytidine triphosphate; Dihydroxyacetone phosphate; Glycerol 3-phosphate; Hydrogen Ion; LPA(16:0/0:0); NAD; NADH; Osbondoyl-CoA; PA(16:0/22:5(4Z,7Z,10Z,13Z,16Z)); PG(16:0/22:5(4Z,7Z,10Z,13Z,16Z)); PGP(16:0/22:5(4Z,7Z,10Z,13Z,16Z)); Palmityl-CoA; Phosphate; Pyrophosphate; Water

Reactions and transport:
1. NADH + Dihydroxyacetone phosphate + Hydrogen Ion => NAD + Glycerol 3-phosphate; catalysed by Glycerol-3-phosphate dehydrogenase [NAD(+)], cytoplasmic (GPD1)
2. Palmityl-CoA + Glycerol 3-phosphate => Coenzyme A + LPA(16:0/0:0); catalysed by Dihydroxyacetone phosphate acyltransferase (GNPAT)
3. Osbondoyl-CoA + LPA(16:0/0:0) => Coenzyme A + PA(16:0/22:5(4Z,7Z,10Z,13Z,16Z)); catalysed by 1-acyl-sn-glycerol-3-phosphate acyltransferase delta (AGPAT4)
4. Transport: PA(16:0/22:5(4Z,7Z,10Z,13Z,16Z)) [Mitochondrial Outer Membrane] => PA(16:0/22:5(4Z,7Z,10Z,13Z,16Z)) [Mitochondrial Inner Membrane]
5. PA(16:0/22:5(4Z,7Z,10Z,13Z,16Z)) + Cytidine triphosphate => CDP-DG(16:0/22:5(4Z,7Z,10Z,13Z,16Z)) + Pyrophosphate; catalysed by Phosphatidate cytidylyltransferase 2 (CDS2); EC 2.7.7.41
6. CDP-DG(16:0/22:5(4Z,7Z,10Z,13Z,16Z)) + Glycerol 3-phosphate => Cytidine monophosphate + PGP(16:0/22:5(4Z,7Z,10Z,13Z,16Z)); catalysed by CDP-diacylglycerol--glycerol-3-phosphate 3-phosphatidyltransferase, mitochondrial (PGS1); EC 2.7.8.5
7. Water + PGP(16:0/22:5(4Z,7Z,10Z,13Z,16Z)) => PG(16:0/22:5(4Z,7Z,10Z,13Z,16Z)) + Phosphate; catalysed by Protein tyrosine phosphatase, mitochondrial 1 (PTPMT1)
8. PG(16:0/22:5(4Z,7Z,10Z,13Z,16Z)) + CDP-DG(22:6(4Z,7Z,10Z,13Z,16Z,19Z)/22:6(4Z,7Z,10Z,13Z,16Z,19Z)) => Cytidine monophosphate + CL(16:0/22:5(4Z,7Z,10Z,13Z,16Z)/22:6(4Z,7Z,10Z,13Z,16Z,19Z)/22:6(4Z,7Z,10Z,13Z,16Z,19Z)); catalysed by CRLS1 protein (CRLS1)

Linked pathways:
Glycolysis via Dihydroxyacetone phosphate